One subsystem of Path2Models BMID000000142612, a genome-scale metabolic model of Neisseria meningitidis serogroup B (strain NZ-05/33): 15 reactions and 14 genes.
The model assigns no subsystems; reactions are grouped by the KEGG pathway of their KEGG reaction, so a group may be only a fragment of its pathway. Arrows are two-way because the pipeline did not curate directions.

- H(+) + 2 pyruvate <-> CO(2) + 2-acetyllactate in the intracellular. pyruvate:pyruvate acetaldehydetransferase (decarboxylating) (EC 2.2.1.6, 4.1.3.18), encoded by NMBNZ0533_1549 or NMBNZ0533_1550.
- H(+) + 2-acetyllactate + NADPH <-> NADP(+) + 2,3-dihydroxy-3-methylbutanoate in the intracellular. 2,3-Dihydroxy-3-methylbutanoate:NADP+ oxidoreductase (isomerizing) (EC 1.1.1.86), encoded by NMBNZ0533_1547.
- 2,3-dihydroxy-3-methylbutanoate <-> H2O + 3-methyl-2-oxobutanoate in the intracellular. 2,3-Dihydroxy-3-methylbutanoate hydro-lyase (EC 4.2.1.9), encoded by NMBNZ0533_1161.
- 3-methyl-2-oxobutanoate + L-glutamate <-> L-valine zwitterion + 2-oxoglutarate in the intracellular. L-Valine:2-oxoglutarate aminotransferase (EC 2.6.1.42, 2.6.1.6), encoded by NMBNZ0533_1908 or NMBNZ0533_0501 or NMBNZ0533_1451.
- (6R)-5,10-methylenetetrahydrofolate + H2O + 3-methyl-2-oxobutanoate <-> (6S)-5,6,7,8-tetrahydrofolate + 2-dehydropantoate in the intracellular. 5,10-Methylenetetrahydrofolate:3-methyl-2-oxobutanoate hydroxymethyltransferase (EC 2.1.2.11), encoded by NMBNZ0533_0914.
- H(+) + L-aspartate(1-) <-> CO(2) + beta-alanine zwitterion in the intracellular. L-aspartate 1-carboxy-lyase (beta-alanine-forming) (EC 4.1.1.11, 4.1.1.15), encoded by NMBNZ0533_1272.
- H(+) + diphosphate(3-) + AMP + (R)-pantothenate <-> beta-alanine zwitterion + ATP + (R)-pantoate in the intracellular. (R)-Pantoate:beta-alanine ligase (AMP-forming) (EC 6.3.2.1), encoded by NMBNZ0533_0915.
- H2O + (R)-pantothenate <-> beta-alanine zwitterion + (R)-pantoate in the intracellular. Pantothenate amidohydrolase (EC 3.5.1.22), encoded by NMBNZ0533_0915.
- H(+) + N-[(R)-4-phosphonatopantothenoyl]-L-cysteinate <-> CO(2) + D-pantetheine 4'-phosphate in the intracellular. N-[(R)-4'-Phosphopantothenoyl]-L-cysteine carboxy-lyase (EC 4.1.1.36), encoded by NMBNZ0533_1636.
- H(+) + ATP + D-pantetheine 4'-phosphate <-> diphosphate(3-) + 3'-dephospho-CoA(2-) in the intracellular. ATP:pantetheine-4'-phosphate adenylyltransferase (EC 2.7.7.3), encoded by NMBNZ0533_1951.
- H(+) + CoA + ADP <-> ATP + 3'-dephospho-CoA(2-) in the intracellular. ATP:dephospho-CoA 3'-phosphotransferase (EC 2.7.1.24), encoded by NMBNZ0533_1914.
- H2O + 3'-dephospho-CoA(2-) <-> 2 H(+) + AMP + D-pantetheine 4'-phosphate in the intracellular. Dephospho-CoA nucleotidohydrolase (EC 3.6.1.9), encoded by NMBNZ0533_1951.
- H(+) + diphosphate(3-) + AMP + N-[(R)-4-phosphonatopantothenoyl]-L-cysteinate <-> ATP + (R)-4'-phosphopantothenate + L-cysteine zwitterion in the intracellular. (R)-4'-Phosphopantothenate:L-cysteine ligase (EC 6.3.2.5), encoded by NMBNZ0533_1636.
- (R)-4'-phosphopantothenate + L-cysteine zwitterion + CTP(3-) <-> H(+) + diphosphate(3-) + CMP + N-[(R)-4-phosphonatopantothenoyl]-L-cysteinate in the intracellular. (R)-4'-Phosphopantothenate:L-cysteine ligase (EC 6.3.2.5), encoded by NMBNZ0533_1636.
- CoA + apo-[acyl-carrier protein] <-> adenosine 3',5'-bisphosphate + holo-[acyl-carrier protein] in the intracellular. CoA:apo-[acyl-carrier-protein] pantetheinephosphotransferase (EC 2.7.8.-, 2.7.8.7), encoded by NMBNZ0533_1798.

Subsystem: Pantothenate and CoA biosynthesis